A KEGG organism pathway
Organism: Flavobacterium sp. YJ01 (Prokaryotes > Bacteria > Bacteroidota > Flavobacterium)
Derived from the reference map by orthology, which does not show that the pathway is active here.
Only part of this genome's gene assignments is listed here.

[Genes]
- P0R33_09975: glycoside hydrolase family 30 protein [K01201; EC 3.2.1.45]
- P0R33_09980: glycoside hydrolase family 30 protein [K01201; EC 3.2.1.45]
- P0R33_14295: family 20 glycosylhydrolase [K12373; EC 3.2.1.52]

This pathway is Lysosome - Flavobacterium sp. YJ01.
KEGG pathway fly04142
Class: Cellular Processes > Transport and catabolism
